# Cysteine and methionine metabolism - Allobosea sp. F3-2
KEGG pathway bof00270
Organism: Allobosea sp. F3-2 (Prokaryotes > Bacteria > Alphaproteobacteria > Allobosea)
Derived from the reference map by orthology, which does not show that the pathway is active here.
Class: Metabolism > Amino acid metabolism

Cysteine and methionine are sulfur-containing amino acids. Cysteine is synthesized from serine through different pathways in different organism groups. In bacteria and plants, cysteine is converted from serine (via acetylserine) by transfer of hydrogen sulfide. In animals, methionine-derived homocysteine is used as sulfur source and its condensation product with serine (cystathionine) is converted to cysteine. Cysteine is metabolized to pyruvate in multiple routes. Methionine is an essential amino acid, which animals cannot synthesize. In bacteria and plants, methionine is synthesized from aspartate. S-Adenosylmethionine (SAM), synthesized from methionine and ATP, is a methyl group donor in many important transfer reactions including DNA methylation for regulation of gene expression. SAM may also be used to regenerate methionine in the methionine salvage pathway.

## Methionine biosynthesis, aspartate => homoserine => methionine (module M00017, complete in this genome)
1. L-Aspartate => 4-Phospho-L-aspartate. ATP + L-Aspartate <=> ADP + 4-Phospho-L-aspartate (R00480, EC 2.7.2.4). Catalysed by aspartate kinase: FQV39_08920.
2. 4-Phospho-L-aspartate => L-Aspartate 4-semialdehyde. L-Aspartate 4-semialdehyde + Orthophosphate + NADP+ <=> 4-Phospho-L-aspartate + NADPH + H+ (R02291, EC 1.2.1.11). Catalysed by aspartate-semialdehyde dehydrogenase: FQV39_23650.
3. L-Aspartate 4-semialdehyde <=> L-Homoserine. L-Homoserine + NAD+ <=> L-Aspartate 4-semialdehyde + NADH + H+ (R01773, EC 1.1.1.3). Catalysed by homoserine dehydrogenase: FQV39_08240. Alternatively: L-Homoserine + NADP+ <=> L-Aspartate 4-semialdehyde + NADPH + H+ (R01775, EC 1.1.1.3). Catalysed by homoserine dehydrogenase: FQV39_08240.
4. L-Homoserine <=> O-Succinyl-L-homoserine. Succinyl-CoA + L-Homoserine <=> CoA + O-Succinyl-L-homoserine (R01777, EC 2.3.1.46). Catalysed by homoserine O-acetyltransferase/O-succinyltransferase: FQV39_04345, FQV39_13020.
5. O-Succinyl-L-homoserine => L-Cystathionine. O-Succinyl-L-homoserine + L-Cysteine <=> L-Cystathionine + Succinate (R03260, EC 2.5.1.48). Catalysed by cystathionine gamma-synthase: FQV39_30605, FQV39_23815.
6. From the product of step 3: L-Homoserine => O-Phospho-L-homoserine. Reaction R01771. No gene is listed for this step.
7. O-Phospho-L-homoserine => L-Cystathionine. Reaction R13363. No gene is listed for this step.
8. L-Cystathionine => L-Homocysteine. L-Cystathionine + H2O <=> L-Homocysteine + Ammonia + Pyruvate (R01286, EC 4.4.1.13). Catalysed by cysteine-S-conjugate beta-lyase: metC (FQV39_07480), FQV39_31320, metC (FQV39_24525); cysteine-S-conjugate beta-lyase: FQV39_01825.
9. L-Homocysteine => L-Methionine. 5-Methyltetrahydrofolate + L-Homocysteine <=> Tetrahydrofolate + L-Methionine (R00946, EC 2.1.1.13). Catalysed by 5-methyltetrahydrofolate--homocysteine methyltransferase: metH (FQV39_27980).

## Cysteine biosynthesis, serine => cysteine (module M00021, complete in this genome)
1. L-Serine <=> O-Acetyl-L-serine. L-Serine + Acetyl-CoA <=> O-Acetyl-L-serine + CoA (R00586, EC 2.3.1.30). Catalysed by serine O-acetyltransferase: cysE (FQV39_00600).
2. O-Acetyl-L-serine + Hydrogen sulfide => L-Cysteine. O-Acetyl-L-serine + Hydrogen sulfide <=> L-Cysteine + Acetate (R00897, EC 2.5.1.47). Catalysed by cysteine synthase: FQV39_08905, FQV39_11650, cysK (FQV39_19175).

## Methionine degradation (module M00035, partly present)
1. L-Methionine => S-Adenosyl-L-methionine. Orthophosphate + Diphosphate + S-Adenosyl-L-methionine <=> ATP + L-Methionine + H2O (R00177, EC 2.5.1.6). Catalysed by S-adenosylmethionine synthetase: FQV39_29715, FQV39_19520.
2. S-Adenosyl-L-methionine => S-Adenosyl-L-homocysteine. S-Adenosyl-L-methionine + DNA cytosine <=> S-Adenosyl-L-homocysteine + 5-Methylcytosine in DNA (R04858, EC 2.1.1.37). Catalysed by DNA (cytosine-5)-methyltransferase 1: FQV39_04625, dcm (FQV39_04630).
3. S-Adenosyl-L-homocysteine => L-Homocysteine. S-Adenosyl-L-homocysteine + H2O <=> Adenosine + L-Homocysteine (R00192, EC 3.13.2.1). Catalysed by adenosylhomocysteinase: FQV39_15840.
4. L-Serine + L-Homocysteine => L-Cystathionine. Reaction R01290. No gene is listed for this step.

## Further reactions
- 5'-Methylthioadenosine => S-Methyl-5-thio-D-ribose 1-phosphate. 5'-Methylthioadenosine + Orthophosphate <=> Adenine + S-Methyl-5-thio-D-ribose 1-phosphate (R01402, EC 2.4.2.28). Catalysed by 5'-methylthioadenosine phosphorylase: FQV39_26765; purine-nucleoside/S-methyl-5'-thioadenosine phosphorylase / adenosine deaminase: pgeF (FQV39_26970).
- S-Methyl-5-thio-D-ribose 1-phosphate <=> S-Methyl-5-thio-D-ribulose 1-phosphate (R04420, EC 5.3.1.23). Catalysed by methylthioribose-1-phosphate isomerase: mtnA (FQV39_26775).
- 2-Hydroxy-3-keto-5-methylthiopentenyl-1-phosphate => 1,2-Dihydroxy-5-(methylthio)pent-1-en-3-one. 2-Hydroxy-3-keto-5-methylthiopentenyl-1-phosphate + H2O <=> 1,2-Dihydroxy-5-(methylthio)pent-1-en-3-one + Orthophosphate (R07394, EC 3.1.3.87). Catalysed by 2-hydroxy-3-keto-5-methylthiopentenyl-1-phosphate phosphatase: FQV39_04275.
- L-Methionine => Methanethiol. L-Methionine + H2O <=> Methanethiol + Ammonia + 2-Oxobutanoate (R00654, EC 4.4.1.11). Catalysed by methionine-gamma-lyase: FQV39_11135, FQV39_06330.
- Methanethiol => L-Methionine. O-Acetyl-L-homoserine + Methanethiol <=> L-Methionine + Acetate (R00651, EC 2.5.1.49). Catalysed by O-acetylhomoserine (thiol)-lyase: FQV39_08350.
- 5'-Methylthioadenosine => 5'-S-Methyl-5'-thioinosine. 5'-Methylthioadenosine + H2O <=> 5'-S-Methyl-5'-thioinosine + Ammonia (R09660, EC 3.5.4.31). Catalysed by 5-methylthioadenosine/S-adenosylhomocysteine deaminase: FQV39_17075, FQV39_18835, FQV39_05460.
- S-Inosyl-L-homocysteine => S-Adenosyl-L-homocysteine. S-Adenosyl-L-homocysteine + H2O <=> S-Inosyl-L-homocysteine + Ammonia (R00193, EC 3.5.4.28). Catalysed by 5-methylthioadenosine/S-adenosylhomocysteine deaminase: FQV39_17075, FQV39_18835, FQV39_05460.
- L-Homoserine => O-Acetyl-L-homoserine. Acetyl-CoA + L-Homoserine <=> CoA + O-Acetyl-L-homoserine (R01776, EC 2.3.1.31). Catalysed by homoserine O-acetyltransferase/O-succinyltransferase: FQV39_04345, FQV39_13020.
- O-Acetyl-L-homoserine => L-Homocysteine. O-Acetyl-L-homoserine + Hydrogen sulfide <=> L-Homocysteine + Acetate (R01287, EC 2.5.1.49). Catalysed by O-acetylhomoserine (thiol)-lyase: FQV39_08350.
- O-Acetyl-L-homoserine => L-Homocysteine. O-Acetyl-L-homoserine + Thiosulfate + Thioredoxin + H+ <=> L-Homocysteine + Sulfite + Thioredoxin disulfide + Acetate (R02026). Catalysed by cystathionine gamma-synthase: FQV39_30605, FQV39_23815; O-acetylhomoserine (thiol)-lyase: FQV39_08350.
- O-Acetyl-L-homoserine => L-Cystathionine. O-Acetyl-L-homoserine + L-Cysteine <=> L-Cystathionine + Acetate (R03217, EC 2.5.1.48). Catalysed by cystathionine gamma-synthase: FQV39_30605, FQV39_23815.
- O-Succinyl-L-homoserine => 2-Oxobutanoate. O-Succinyl-L-homoserine + H2O <=> 2-Oxobutanoate + Succinate + Ammonia (R00999, EC 2.5.1.48). Catalysed by cystathionine gamma-synthase: FQV39_30605, FQV39_23815.
- 2-Oxobutanoate <=> (S)-2-Aminobutanoate. (S)-2-Aminobutanoate + 2-Oxoglutarate <=> 2-Oxobutanoate + L-Glutamate (R10991, EC 2.6.1.42). Catalysed by branched-chain amino acid aminotransferase: FQV39_11875, FQV39_26920.
- (S)-2-Aminobutanoate => gamma-L-Glutamyl-L-2-aminobutyrate. ATP + L-Glutamate + (S)-2-Aminobutanoate <=> ADP + Orthophosphate + gamma-L-Glutamyl-L-2-aminobutyrate (R10993, EC 6.3.2.2). Catalysed by glutamate---cysteine ligase: FQV39_12390.
- gamma-L-Glutamyl-L-2-aminobutyrate => Ophthalmate. ATP + gamma-L-Glutamyl-L-2-aminobutyrate + Glycine <=> ADP + Orthophosphate + Ophthalmate (R10994, EC 6.3.2.3). Catalysed by glutathione synthase: gshB (FQV39_19110).
- O-Succinyl-L-homoserine => L-Homocysteine. O-Succinyl-L-homoserine + Hydrogen sulfide <=> L-Homocysteine + Succinate (R01288, EC 2.5.1.48, 2.5.1.-). Catalysed by cystathionine gamma-synthase: FQV39_30605, FQV39_23815; O-succinylhomoserine sulfhydrylase: FQV39_19265.
- L-Cysteine <=> Pyruvate. L-Cysteine + H2O <=> Hydrogen sulfide + Pyruvate + Ammonia (R00782, EC 4.4.1.13). Catalysed by cysteine-S-conjugate beta-lyase: metC, FQV39_31320; cysteine-S-conjugate beta-lyase: FQV39_01825.
- 3-Sulfino-L-alanine <=> L-Alanine + Sulfur dioxide (R00863, EC 4.1.1.12). Catalysed by aspartate 4-decarboxylase: FQV39_12980.
- 3-Sulfino-L-alanine => 3-Sulfinylpyruvate. 3-Sulfino-L-alanine + 2-Oxoglutarate <=> 3-Sulfinylpyruvate + L-Glutamate (R02619, EC 2.6.1.1). Catalysed by aspartate aminotransferase: FQV39_10710, FQV39_07915, FQV39_27285.
- Mercaptopyruvate => Pyruvate. Mercaptopyruvate + Thioredoxin <=> Hydrogen sulfide + Pyruvate + Thioredoxin disulfide (R03105, EC 2.8.1.2). Catalysed by thiosulfate/3-mercaptopyruvate sulfurtransferase: FQV39_02490, sseA (FQV39_03685).
- L-Cysteine <=> Mercaptopyruvate. L-Cysteine + 2-Oxoglutarate <=> Mercaptopyruvate + Glutamate (R00896, EC 2.6.1.1). Catalysed by aspartate aminotransferase: FQV39_10710, FQV39_07915, FQV39_27285.
- L-Cysteate <=> 3-Sulfopyruvate. L-Cysteate + 2-Oxoglutarate <=> 3-Sulfopyruvate + L-Glutamate (R02433, EC 2.6.1.1). Catalysed by aspartate aminotransferase: FQV39_10710, FQV39_07915, FQV39_27285.
- L-Cysteate => HSO3- + Pyruvate. L-Cysteate + H2O <=> Pyruvate + HSO3- + Ammonia (R07634, EC 4.4.1.25). Catalysed by L-cysteate sulfo-lyase: FQV39_17920.
- L-Cysteine <=> D-Cysteine (R00903, EC 5.1.1.10). Catalysed by amino-acid racemase: FQV39_28420.
- D-Cysteine => Pyruvate. D-Cysteine + H2O <=> Hydrogen sulfide + Ammonia + Pyruvate (R01874, EC 4.4.1.15). Catalysed by D-cysteine desulfhydrase: FQV39_16815.
- L-Cystine => Thiocysteine. L-Cystine + H2O <=> Pyruvate + Ammonia + Thiocysteine (R02408, EC 4.4.1.13). Catalysed by cysteine-S-conjugate beta-lyase: metC, FQV39_31320; cysteine-S-conjugate beta-lyase: FQV39_01825.
- L-Serine => Dehydroalanine. L-Serine <=> Dehydroalanine + H2O (R00590, EC 4.3.1.17). Catalysed by L-serine dehydratase: FQV39_22675; L-serine/L-threonine ammonia-lyase: FQV39_30595.
- O-Phospho-L-serine <=> 3-Phosphonooxypyruvate. O-Phospho-L-serine + 2-Oxoglutarate <=> 3-Phosphonooxypyruvate + L-Glutamate (R04173, EC 2.6.1.52). Catalysed by phosphoserine aminotransferase: FQV39_25250.
- 3-Phosphonooxypyruvate <=> 3-Phospho-D-glycerate. 3-Phospho-D-glycerate + NAD+ <=> 3-Phosphonooxypyruvate + NADH + H+ (R01513, EC 1.1.1.95). Catalysed by D-3-phosphoglycerate dehydrogenase / 2-oxoglutarate reductase: serA (FQV39_21095), FQV39_25245.
- O-Phospho-L-serine => L-Cysteine. O-Phospho-L-serine + Hydrogen sulfide <=> L-Cysteine + Orthophosphate (R07274, EC 2.5.1.47). Catalysed by cysteine synthase: FQV39_08905, FQV39_11650, cysK.
- 1-Aminocyclopropane-1-carboxylate => 2-Oxobutanoate. 1-Aminocyclopropane-1-carboxylate + H2O <=> 2-Oxobutanoate + Ammonia (R00997, EC 3.5.99.7). Catalysed by 1-aminocyclopropane-1-carboxylate deaminase: FQV39_07210.
- L-Methionine S-oxide => L-Methionine. L-Methionine + Thioredoxin disulfide + H2O <=> L-Methionine S-oxide + Thioredoxin (R02025, EC 1.8.4.14). Catalysed by L-methionine (R)-S-oxide reductase: FQV39_03780.
- (S)-3-Sulfolactate <=> 3-Sulfopyruvate. (S)-3-Sulfolactate + NAD+ <=> 3-Sulfopyruvate + NADH + H+ (R05693, EC 1.1.1.310). Catalysed by (S)-sulfolactate dehydrogenase: FQV39_07605.
- (2R)-3-Sulfolactate <=> 3-Sulfopyruvate. (2R)-3-Sulfolactate + NAD+ <=> 3-Sulfopyruvate + NADH + H+ (R07136, EC 1.1.1.37). Catalysed by malate dehydrogenase: mdh (FQV39_25425).
- (2R)-3-Sulfolactate <=> 3-Sulfopyruvate. (2R)-3-Sulfolactate + NADP+ <=> 3-Sulfopyruvate + NADPH + H+ (R07137, EC 1.1.1.338). Catalysed by (2R)-3-sulfolactate dehydrogenase (NADP+): FQV39_06440.
- D-Cysteate + H2O <=> Pyruvate + HSO3- + Ammonia (R13759). Catalysed by L-cysteate sulfo-lyase: FQV39_17920.

## Modules complete in this genome
- Cysteine biosynthesis, serine => cysteine (M00021)
- Methionine biosynthesis, aspartate => homoserine => methionine (M00017)
